Glucosinolate biosynthesis in Nocardia terpenica
Subsystem of 455432.5 (emmamglass/ProbioticsAndWomensHealth), a genome-scale metabolic model of Nocardia terpenica. It holds 6 reactions and 1 gene.
The model file names no subsystems; reactions are grouped by the subsystem or pathway that their identifiers have in BiGG, VMH, KEGG or MetaCyc, so a group may be only a fragment of its pathway.
Gene identifiers with a prefix, such as ntp:CRH09_28335, appear to be sequence matches in KEGG and can belong to other species.

- 2-(2'-Methylthio)ethylmalate <-> 3-(2'-Methylthio)ethylmalate in the cytosol. 2-(2'-methylthio)ethylmalate hydroxymutase (EC 5.4.4.-), encoded by ntp:CRH09_28335.
- 2-(7'-Methylthio)heptylmalate <-> 3-(7'-Methylthio)heptylmalate in the cytosol. 2-(3'-methylthio)heptylmalate hydroxymutase (EC 5.4.4.-), encoded by ntp:CRH09_28335.
- 2-(4'-Methylthio)butylmalate <-> 3-(4'-Methylthio)butylmalate in the cytosol. 2-(3'-methylthio)butylmalate hydroxymutase (EC 5.4.4.-), encoded by ntp:CRH09_28335.
- 2-(5'-Methylthio)pentylmalate <-> 3-(5'-Methylthio)pentylmalate in the cytosol. 2-(3'-methylthio)pentylmalate hydroxymutase (EC 5.4.4.-), encoded by ntp:CRH09_28335.
- 2-(6'-Methylthio)hexylmalate <-> 3-(6'-Methylthio)hexylmalate in the cytosol. 2-(3'-methylthio)hexylmalate hydroxymutase (EC 5.4.4.-), encoded by ntp:CRH09_28335.
- 2-(3'-Methylthio)propylmalate <-> 3-(3'-Methylthio)propylmalate in the cytosol. 2-(3'-methylthio)propylmalate hydroxymutase (EC 5.4.4.-), encoded by ntp:CRH09_28335.